A KEGG organism pathway
Organism: Sporosarcina sp. Te-1 (Prokaryotes > Bacteria > Bacilli > Sporosarcina)
Genes are placed on KEGG's reference pathway by orthology. The organism may not use every step.

[Reactions]
- L-Tyrosine => L-Tyrosyl-tRNA(Tyr). ATP + L-Tyrosine + tRNA(Tyr) <=> AMP + Diphosphate + L-Tyrosyl-tRNA(Tyr) (R02918, EC 6.1.1.1). Catalysed by tyrosyl-tRNA synthetase: J3U78_00600.
- L-Alanine => L-Alanyl-tRNA. ATP + L-Alanine + tRNA(Ala) <=> AMP + Diphosphate + L-Alanyl-tRNA (R03038, EC 6.1.1.7). Catalysed by alanyl-tRNA synthetase: alaS (J3U78_01815), J3U78_16355.
- L-Arginine => L-Arginyl-tRNA(Arg). ATP + L-Arginine + tRNA(Arg) <=> AMP + Diphosphate + L-Arginyl-tRNA(Arg) (R03646, EC 6.1.1.19). Catalysed by arginyl-tRNA synthetase: J3U78_17365, J3U78_18465.
- L-Asparagine => L-Asparaginyl-tRNA(Asn). ATP + L-Asparagine + tRNA(Asn) <=> AMP + Diphosphate + L-Asparaginyl-tRNA(Asn) (R03648, EC 6.1.1.22). Catalysed by asparaginyl-tRNA synthetase: asnS (J3U78_04840).
- L-Asparaginyl-tRNA(Asn) => L-Aspartyl-tRNA(Asn). L-Asparaginyl-tRNA(Asn) + L-Glutamate + Orthophosphate + ADP <=> L-Aspartyl-tRNA(Asn) + L-Glutamine + ATP + H2O (R04212, EC 6.3.5.6). Catalysed by aspartyl-tRNA(Asn)/glutamyl-tRNA(Gln) amidotransferase subunit A: gatA (J3U78_09955); aspartyl-tRNA(Asn)/glutamyl-tRNA(Gln) amidotransferase subunit B: gatB (J3U78_09950); aspartyl-tRNA(Asn)/glutamyl-tRNA(Gln) amidotransferase subunit C: gatC (J3U78_09960).
- L-Cysteine => L-Cysteinyl-tRNA(Cys). ATP + L-Cysteine + tRNA(Cys) <=> AMP + Diphosphate + L-Cysteinyl-tRNA(Cys) (R03650, EC 6.1.1.16). Catalysed by cysteinyl-tRNA synthetase: cysS (J3U78_13610).
- L-Glutamate => L-Glutamyl-tRNA(Gln). ATP + L-Glutamate + tRNA(Gln) <=> AMP + Diphosphate + L-Glutamyl-tRNA(Gln) (R03651, EC 6.1.1.24). Catalysed by nondiscriminating glutamyl-tRNA synthetase: J3U78_13620.
- Glutaminyl-tRNA => L-Glutamyl-tRNA(Gln). Glutaminyl-tRNA + L-Glutamate + Orthophosphate + ADP <=> L-Glutamyl-tRNA(Gln) + L-Glutamine + ATP + H2O (R03905, EC 6.3.5.7). Catalysed by aspartyl-tRNA(Asn)/glutamyl-tRNA(Gln) amidotransferase subunit A: gatA; aspartyl-tRNA(Asn)/glutamyl-tRNA(Gln) amidotransferase subunit B: gatB; aspartyl-tRNA(Asn)/glutamyl-tRNA(Gln) amidotransferase subunit C: gatC.
- Glycine => Glycyl-tRNA(Gly). ATP + Glycine + tRNA(Gly) <=> AMP + Diphosphate + Glycyl-tRNA(Gly) (R03654, EC 6.1.1.14). Catalysed by glycyl-tRNA synthetase: J3U78_02075.
- L-Histidine => L-Histidyl-tRNA(His). ATP + L-Histidine + tRNA(His) <=> AMP + Diphosphate + L-Histidyl-tRNA(His) (R03655, EC 6.1.1.21). Catalysed by histidyl-tRNA synthetase: J3U78_01760.
- L-Isoleucine => L-Isoleucyl-tRNA(Ile). ATP + L-Isoleucine + tRNA(Ile) <=> AMP + Diphosphate + L-Isoleucyl-tRNA(Ile) (R03656, EC 6.1.1.5). Catalysed by isoleucyl-tRNA synthetase: ileS (J3U78_06125).
- L-Leucine => L-Leucyl-tRNA. ATP + L-Leucine + tRNA(Leu) <=> AMP + Diphosphate + L-Leucyl-tRNA (R03657, EC 6.1.1.4). Catalysed by leucyl-tRNA synthetase: J3U78_00400.
- L-Lysine => L-Lysyl-tRNA. ATP + L-Lysine + tRNA(Lys) <=> AMP + Diphosphate + L-Lysyl-tRNA (R03658, EC 6.1.1.6). Catalysed by lysyl-tRNA synthetase, class II: lysS (J3U78_15920).
- L-Methionine => L-Methionyl-tRNA. ATP + L-Methionine + tRNA(Met) <=> AMP + Diphosphate + L-Methionyl-tRNA (R03659, EC 6.1.1.10). Catalysed by methionyl-tRNA synthetase: metG (J3U78_15605), J3U78_16855.
- L-Methionyl-tRNA + 10-Formyltetrahydrofolate <=> Tetrahydrofolate + N-Formylmethionyl-tRNA (R03940, EC 2.1.2.9). Catalysed by methionyl-tRNA formyltransferase: J3U78_06025.
- L-Phenylalanine => L-Phenylalanyl-tRNA(Phe). ATP + L-Phenylalanine + tRNA(Phe) <=> AMP + Diphosphate + L-Phenylalanyl-tRNA(Phe) (R03660, EC 6.1.1.20). Catalysed by phenylalanyl-tRNA synthetase alpha chain: pheS (J3U78_01075); phenylalanyl-tRNA synthetase beta chain: J3U78_01080.
- L-Proline => L-Prolyl-tRNA(Pro). ATP + L-Proline + tRNA(Pro) <=> AMP + Diphosphate + L-Prolyl-tRNA(Pro) (R03661, EC 6.1.1.15). Catalysed by prolyl-tRNA synthetase: J3U78_05595, J3U78_16330.
- L-Serine => L-Seryl-tRNA(Ser). ATP + L-Serine + tRNA(Ser) <=> AMP + Diphosphate + L-Seryl-tRNA(Ser) (R03662, EC 6.1.1.11). Catalysed by seryl-tRNA synthetase: serS (J3U78_15425).
- L-Threonine => L-Threonyl-tRNA(Thr). ATP + L-Threonine + tRNA(Thr) <=> AMP + Diphosphate + L-Threonyl-tRNA(Thr) (R03663, EC 6.1.1.3). Catalysed by threonyl-tRNA synthetase: thrS (J3U78_00875), thrS (J3U78_03350).
- L-Tryptophan => L-Tryptophanyl-tRNA(Trp). ATP + L-Tryptophan + tRNA(Trp) <=> AMP + Diphosphate + L-Tryptophanyl-tRNA(Trp) (R03664, EC 6.1.1.2). Catalysed by tryptophanyl-tRNA synthetase: trpS (J3U78_21290).
- L-Valine => L-Valyl-tRNA(Val). ATP + L-Valine + tRNA(Val) <=> AMP + Diphosphate + L-Valyl-tRNA(Val) (R03665, EC 6.1.1.9). Catalysed by valyl-tRNA synthetase: J3U78_01490.
- L-Aspartate => L-Aspartyl-tRNA(Asp). tRNA(Asp) + L-Aspartate + ATP <=> L-Aspartyl-tRNA(Asp) + Diphosphate + AMP (R05577, EC 6.1.1.12). Catalysed by aspartyl-tRNA synthetase: aspS (J3U78_01765).
- L-Glutamate => L-Glutamyl-tRNA(Glu). tRNA(Glu) + L-Glutamate + ATP <=> L-Glutamyl-tRNA(Glu) + Diphosphate + AMP (R05578, EC 6.1.1.24). Catalysed by nondiscriminating glutamyl-tRNA synthetase: J3U78_13620.
- L-Serine => L-Seryl-tRNA(Sec). ATP + L-Serine + tRNA(Sec) <=> AMP + Diphosphate + L-Seryl-tRNA(Sec) (R08218, EC 6.1.1.11). Catalysed by seryl-tRNA synthetase: serS.

[Other genes on the map]
- J3U78_07755: tRNA-Ala [K14218]
- J3U78_09070: tRNA-Ala [K14218]
- J3U78_15365: tRNA-Ala [K14218]
- J3U78_15980: tRNA-Ala [K14218]
- J3U78_17785: tRNA-Ala [K14218]
- J3U78_01210: tRNA-Arg [K14219]
- J3U78_03570: tRNA-Arg [K14219]
- J3U78_07765: tRNA-Arg [K14219]
- J3U78_08640: tRNA-Arg [K14219]
- J3U78_11915: tRNA-Arg [K14219]
- J3U78_15970: tRNA-Arg [K14219]
- J3U78_07710: tRNA-Asn [K14220]
- J3U78_09055: tRNA-Asn [K14220]
- J3U78_13180: tRNA-Asn [K14220]
- J3U78_14735: tRNA-Asn [K14220]
- J3U78_14740: tRNA-Asn [K14220]
- J3U78_07730: tRNA-Asp [K14221]
- J3U78_09030: tRNA-Asp [K14221]
- J3U78_11890: tRNA-Asp [K14221]
- J3U78_08985: tRNA-Cys [K14222]
- J3U78_08995: tRNA-Gln [K14223]
- J3U78_11930: tRNA-Gln [K14223]
- J3U78_13160: tRNA-Gln [K14223]
- J3U78_07700: tRNA-Glu [K14224]
- J3U78_09045: tRNA-Glu [K14224]
- J3U78_11935: tRNA-Glu [K14224]
- J3U78_13165: tRNA-Glu [K14224]
- J3U78_07720: tRNA-Gly [K14225]
- J3U78_07775: tRNA-Gly [K14225]
- J3U78_08990: tRNA-Gly [K14225]
- J3U78_11910: tRNA-Gly [K14225]
- J3U78_15960: tRNA-Gly [K14225]
- J3U78_09000: tRNA-His [K14226]
- J3U78_09005: tRNA-His [K14226]
- J3U78_07715: tRNA-Ile [K14227]
- J3U78_09075: tRNA-Ile [K14227]
- J3U78_15360: tRNA-Ile [K14227]
- J3U78_07770: tRNA-Leu [K14228]
- J3U78_07780: tRNA-Leu [K14228]
- J3U78_08980: tRNA-Leu [K14228]
- J3U78_11920: tRNA-Leu [K14228]
- J3U78_15955: tRNA-Leu [K14228]
- J3U78_15965: tRNA-Leu [K14228]
- J3U78_07785: tRNA-Lys [K14229]
- J3U78_11925: tRNA-Lys [K14229]
- J3U78_15950: tRNA-Lys [K14229]
- J3U78_07735: tRNA-Met [K14230]
- J3U78_07745: tRNA-Ile [K14230]
- J3U78_07750: tRNA-Met [K14230]
- J3U78_09035: tRNA-Met [K14230]
- J3U78_15850: tRNA-Met [K14230]
- J3U78_07725: tRNA-Phe [K14231]
- J3U78_09025: tRNA-Phe [K14231]
- J3U78_07760: tRNA-Pro [K14232]
- J3U78_15975: tRNA-Pro [K14232]
- J3U78_01025: tRNA-Ser [K14233]
- J3U78_07705: tRNA-Ser [K14233]
- J3U78_07740: tRNA-Ser [K14233]
- J3U78_09050: tRNA-Ser [K14233]
- J3U78_15465: tRNA-Ser [K14233]
- J3U78_07790: tRNA-Thr [K14234]
- J3U78_09020: tRNA-Thr [K14234]
- J3U78_13175: tRNA-Thr [K14234]
- J3U78_15945: tRNA-Thr [K14234]
- J3U78_09010: tRNA-Trp [K14235]
- J3U78_09015: tRNA-Tyr [K14236]
- J3U78_13170: tRNA-Tyr [K14236]
- J3U78_06775: tRNA-Val [K14237]
- J3U78_07795: tRNA-Val [K14237]
- J3U78_09040: tRNA-Val [K14237]
- J3U78_15940: tRNA-Val [K14237]

Name of this pathway: Aminoacyl-tRNA biosynthesis - Sporosarcina sp. Te-1
KEGG pathway spoo00970
Class: Genetic Information Processing > Translation
